# Citrate cycle (TCA cycle) - Nocardioides sp. WV_118_6
KEGG pathway nocw00020
Organism: Nocardioides sp. WV_118_6 (Prokaryotes > Bacteria > Actinomycetota > Nocardioides)
Projected from a reference pathway through KEGG orthologs, so not all of it need apply to this organism.
Only part of this genome's gene assignments is listed here.
Class: Metabolism > Carbohydrate metabolism

The citrate cycle (TCA cycle, Krebs cycle) is an important aerobic pathway for the final steps of the oxidation of carbohydrates and fatty acids. The cycle starts with acetyl-CoA, the activated form of acetate, derived from glycolysis and pyruvate oxidation for carbohydrates and from beta oxidation of fatty acids. The two-carbon acetyl group in acetyl-CoA is transferred to the four-carbon compound of oxaloacetate to form the six-carbon compound of citrate. In a series of reactions two carbons in citrate are oxidized to CO2 and the reaction pathway supplies NADH for use in the oxidative phosphorylation and other metabolic processes. The pathway also supplies important precursor metabolites including 2-oxoglutarate. At the end of the cycle the remaining four-carbon part is transformed back to oxaloacetate. According to the genome sequence data, many organisms seem to lack genes for the full cycle, but contain genes for specific segments.

Citrate cycle, second carbon oxidation, 2-oxoglutarate => oxaloacetate (module M00011, complete in this genome)
Step 1: 2-Oxoglutarate + Enzyme N6-(lipoyl)lysine => [Dihydrolipoyllysine-residue succinyltransferase] S-succinyldihydrolipoyllysine. 2-Oxoglutarate + Thiamin diphosphate <=> 3-Carboxy-1-hydroxypropyl-ThPP + CO2 (R00621, EC 1.2.4.2). Catalysed by multifunctional 2-oxoglutarate metabolism enzyme: ABFU82_03435. Then: 3-Carboxy-1-hydroxypropyl-ThPP + Enzyme N6-(lipoyl)lysine <=> [Dihydrolipoyllysine-residue succinyltransferase] S-succinyldihydrolipoyllysine + Thiamin diphosphate (R03316, EC 1.2.4.2). Catalysed by multifunctional 2-oxoglutarate metabolism enzyme: ABFU82_03435. Alternatively: 2-Oxoglutarate + Enzyme N6-(lipoyl)lysine <=> [Dihydrolipoyllysine-residue succinyltransferase] S-succinyldihydrolipoyllysine + CO2 (R01700, EC 1.2.4.2). Catalysed by multifunctional 2-oxoglutarate metabolism enzyme: ABFU82_03435.
Step 2: [Dihydrolipoyllysine-residue succinyltransferase] S-succinyldihydrolipoyllysine <=> Succinyl-CoA + Enzyme N6-(dihydrolipoyl)lysine. Succinyl-CoA + Enzyme N6-(dihydrolipoyl)lysine <=> CoA + [Dihydrolipoyllysine-residue succinyltransferase] S-succinyldihydrolipoyllysine (R02570, EC 2.3.1.61). Catalysed by multifunctional 2-oxoglutarate metabolism enzyme: ABFU82_03435.
Step 3: Enzyme N6-(dihydrolipoyl)lysine <=> Enzyme N6-(lipoyl)lysine. Enzyme N6-(dihydrolipoyl)lysine + NAD+ <=> Enzyme N6-(lipoyl)lysine + NADH + H+ (R07618, EC 1.8.1.4). Catalysed by dihydrolipoyl dehydrogenase: lpdA (ABFU82_13250).
Step 4: Succinyl-CoA <=> Succinate. ATP + Succinate + CoA <=> ADP + Orthophosphate + Succinyl-CoA (R00405, EC 6.2.1.5). Catalysed by succinyl-CoA synthetase alpha subunit: sucD (ABFU82_27065); succinyl-CoA synthetase beta subunit: sucC (ABFU82_27060).
Step 5: Succinate <=> Fumarate. Reaction R02164.
Step 6: Fumarate <=> (S)-Malate. Reaction R01082.
Step 7: (S)-Malate <=> Oxaloacetate. (S)-Malate + NAD+ <=> Oxaloacetate + NADH + H+ (R00342, EC 1.1.1.37). Catalysed by malate dehydrogenase: ABFU82_00045.

Pyruvate oxidation, pyruvate => acetyl-CoA (module M00307, complete in this genome)
Step 1: Pyruvate + Thiamin diphosphate => 2-(alpha-Hydroxyethyl)thiamine diphosphate. Pyruvate + Thiamin diphosphate <=> 2-(alpha-Hydroxyethyl)thiamine diphosphate + CO2 (R00014, EC 1.2.4.1). Catalysed by pyruvate dehydrogenase E1 component: aceE (ABFU82_09850), aceE (ABFU82_17630).
Step 2: 2-(alpha-Hydroxyethyl)thiamine diphosphate + Enzyme N6-(lipoyl)lysine <=> [Dihydrolipoyllysine-residue acetyltransferase] S-acetyldihydrolipoyllysine + Thiamin diphosphate (R03270, EC 1.2.4.1). Catalysed by pyruvate dehydrogenase E1 component: aceE.
Step 3: [Dihydrolipoyllysine-residue acetyltransferase] S-acetyldihydrolipoyllysine <=> Acetyl-CoA + Enzyme N6-(dihydrolipoyl)lysine. Acetyl-CoA + Enzyme N6-(dihydrolipoyl)lysine <=> CoA + [Dihydrolipoyllysine-residue acetyltransferase] S-acetyldihydrolipoyllysine (R02569, EC 2.3.1.12). Catalysed by pyruvate dehydrogenase E2 component (dihydrolipoyllysine-residue acetyltransferase): ABFU82_09900.
* Alternative to steps 1-3: Pyruvate => Acetyl-CoA. Pyruvate + CoA + NAD+ <=> Acetyl-CoA + CO2 + NADH + H+ (R00209, EC 1.2.1.104). Catalysed by pyruvate dehydrogenase E1 component: aceE; dihydrolipoyl dehydrogenase: lpdA; pyruvate dehydrogenase E2 component (dihydrolipoyllysine-residue acetyltransferase): ABFU82_09900.
Step 4: Enzyme N6-(dihydrolipoyl)lysine <=> Enzyme N6-(lipoyl)lysine. Reaction R07618 (lpdA), as in step 3 of module M00011.

Citrate cycle, first carbon oxidation, oxaloacetate => 2-oxoglutarate (module M00010, complete in this genome)
Step 1: Oxaloacetate + Acetyl-CoA <=> Citrate. Citrate + CoA <=> Acetyl-CoA + H2O + Oxaloacetate (R00351, EC 2.3.3.1). Catalysed by citrate synthase: ABFU82_26600.
Step 2: Citrate <=> Isocitrate. Citrate <=> cis-Aconitate + H2O (R01325, EC 4.2.1.3). Catalysed by aconitate hydratase A / 2-methylisocitrate dehydratase: acnA (ABFU82_05140). Then: Isocitrate <=> cis-Aconitate + H2O (R01900, EC 4.2.1.3). Catalysed by aconitate hydratase A / 2-methylisocitrate dehydratase: acnA. Alternatively: Citrate <=> Isocitrate (R01324, EC 4.2.1.3). Catalysed by aconitate hydratase A / 2-methylisocitrate dehydratase: acnA.
Step 3: Isocitrate => 2-Oxoglutarate. Reaction R01899 then R00268 or R00267 or R00709.

Further reactions
* Oxaloacetate => Phosphoenolpyruvate. GTP + Oxaloacetate <=> GDP + Phosphoenolpyruvate + CO2 (R00431, EC 4.1.1.32). Catalysed by phosphoenolpyruvate carboxykinase (GTP): ABFU82_23185.
* Oxaloacetate => Phosphoenolpyruvate. ITP + Oxaloacetate <=> IDP + Phosphoenolpyruvate + CO2 (R00726, EC 4.1.1.32). Catalysed by phosphoenolpyruvate carboxykinase (GTP): ABFU82_23185.

Modules complete in this genome
* Citrate cycle, first carbon oxidation, oxaloacetate => 2-oxoglutarate (M00010)
* Citrate cycle, second carbon oxidation, 2-oxoglutarate => oxaloacetate (M00011)
* Gluconeogenesis, oxaloacetate => fructose-6P (M00003)
* Pyruvate oxidation, pyruvate => acetyl-CoA (M00307)
